Path2Models BMID000000141066: Polycyclic aromatic hydrocarbon degradation
Organism: Rickettsia felis (strain ATCC VR-1525 / URRWXCal2)
1 reaction and 1 gene.
The model assigns no subsystems; reactions are grouped by the KEGG pathway of their KEGG reaction, so a group may be only a fragment of its pathway. Arrows are two-way because the pipeline did not curate directions.

- 2 H(+) + 3-carboxy-cis,cis-muconate(3-) ⇌ 3,4-dihydroxybenzoate + dioxygen in the intracellular. Protocatechuate:oxygen 3,4-oxidoreductase (decyclizing) (EC 1.13.11.3), encoded by RF_0617. KEGG R01631.